methylaspartate cycle in Enterobacter hormaechei
Subsystem of Enterobacter-Hormaechei (paromita98/RECONSTRUCTION-OF-GENOME-SCALE-METABOLIC-MODEL), a genome-scale metabolic model of Enterobacter hormaechei. It holds 28 reactions and 15 genes.

reaction | equation | compartment | EC | gene rule | PMID
rxn00182_c0: L-Glutamate:NAD+ oxidoreductase (deaminating) | H2O + NAD + L-Glutamate ⇌ H+ + NH3 + NADH + 2-Oxoglutarate | cytosol | 1.4.1.3 | NZ_CP035385_1_1906406_1905066 | -
rxn00248_c0: (S)-malate:NAD+ oxidoreductase | NAD + L-Malate ⇌ H+ + NADH + Oxaloacetate | cytosol | 1.1.1.37 | NZ_CP035385_1_4297730_4296855 | -
rxn00256_c0: acetyl-CoA:oxaloacetate C-acetyltransferase (thioester-hydrolysing) | H2O + Acetyl-CoA + Oxaloacetate → H+ + CoA + Citrate | cytosol | 2.3.3.3, 2.3.3.16, 2.3.3.1, 4.1.3.7 | - | -
rxn00973_c0: citrate hydroxymutase | Citrate ⇌ Isocitrate | cytosol | 4.2.1.3, 4.2.1.4 | NZ_CP035385_1_2612231_2609562 or NZ_CP035385_1_760058_762652 | -
rxn00198_c0: Isocitrate:NADP+ oxidoreductase (decarboxylating) | NADP + Isocitrate → CO2 + 2-Oxoglutarate + NADPH | cytosol | 1.1.1.42 | NZ_CP035385_1_1803129_1804367 | -
rxn01387_c0: Isocitrate:NADP+ oxidoreductase (decarboxylating) | NADP + Isocitrate ⇌ H+ + NADPH + Oxalosuccinate | cytosol | 1.1.1.42 | NZ_CP035385_1_1803129_1804367 | -
rxn00199_c0: oxalosuccinate carboxy-lyase (2-oxoglutarate-forming) | H+ + Oxalosuccinate → CO2 + 2-Oxoglutarate | cytosol | 1.1.1.42 | NZ_CP035385_1_1803129_1804367 | -
rxn15278_c0: Isocitrate:NADP+ oxidoreductase | NADP + D-threo-Isocitric acid ⇌ H+ + NADPH + Oxalosuccinate | cytosol | 1.1.1.42 | NZ_CP035385_1_1803129_1804367 | -
rxn15279_c0: Isocitrate:NADP+ oxidoreductase | NADP + D-erythro-Isocitric acid ⇌ H+ + NADPH + Oxalosuccinate | cytosol | 1.1.1.42 | NZ_CP035385_1_1803129_1804367 | -
rxn01388_c0: isocitrate hydro-lyase (cis-aconitate-forming) | Isocitrate ⇌ H2O + cis-Aconitate | cytosol | 4.2.1.3, 4.2.1.4 | NZ_CP035385_1_2612231_2609562 or NZ_CP035385_1_760058_762652 | -
rxn00974_c0: citrate hydro-lyase (cis-aconitate-forming) | Citrate ⇌ H2O + cis-Aconitate | cytosol | 4.2.1.3, 4.2.1.4 | NZ_CP035385_1_2612231_2609562 or NZ_CP035385_1_760058_762652 | -
rxn15280_c0: isocitrate hydro-lyase (cis-aconitate-forming) | D-threo-Isocitric acid ⇌ H2O + cis-Aconitate | cytosol | 4.2.1.3, 4.2.1.4 | NZ_CP035385_1_2612231_2609562 or NZ_CP035385_1_760058_762652 | -
rxn15281_c0: isocitrate hydro-lyase (cis-aconitate-forming) | D-erythro-Isocitric acid ⇌ H2O + cis-Aconitate | cytosol | 4.2.1.3, 4.2.1.4 | NZ_CP035385_1_2612231_2609562 or NZ_CP035385_1_760058_762652 | -
rxn15171_c0: citrate hydroxymutase | Citrate ⇌ D-threo-Isocitric acid | cytosol | 4.2.1.3, 4.2.1.4 | NZ_CP035385_1_2612231_2609562 or NZ_CP035385_1_760058_762652 | -
rxn15022_c0: Isocitrate:NADP+ oxidoreductase (decarboxylating) | NADP + D-threo-Isocitric acid → CO2 + 2-Oxoglutarate + NADPH | cytosol | 1.1.1.42 | NZ_CP035385_1_1803129_1804367 | -
rxn15172_c0: citrate hydroxymutase | Citrate ⇌ D-erythro-Isocitric acid | cytosol | 4.2.1.3, 4.2.1.4 | NZ_CP035385_1_2612231_2609562 or NZ_CP035385_1_760058_762652 | -
rxn15023_c0: Isocitrate:NADP+ oxidoreductase (decarboxylating) | NADP + D-erythro-Isocitric acid → CO2 + 2-Oxoglutarate + NADPH | cytosol | 1.1.1.42 | NZ_CP035385_1_1803129_1804367 | -
rxn00331_c0: (3S)-3-carboxy-3-hydroxypropanoyl-CoA glyoxylate-lyase (acetyl-CoA-forming) | Malyl-CoA ⇌ Glyoxalate + Acetyl-CoA | cytosol | 4.1.3.24 | - | -
rxn00682_c0: L-erythro-3-Methylmalyl-CoA glyoxylate-lyase (propanoyl-CoA-forming) | H+ + Glyoxalate + Propionyl-CoA ⇌ L-erythro-3-Methylmalyl-CoA | cytosol | 4.1.3.24 | - | -
rxn00799_c0: (S)-malate hydro-lyase (fumarate-forming) | L-Malate ⇌ H2O + Fumarate | cytosol | 4.2.1.2 | NZ_CP035385_1_2106997_2108640 or NZ_CP035385_1_2108826_2110217 or NZ_CP035385_1_3006524_3008161 or NZ_CP035385_1_397660_396227 | -
rxn08527_c0: fumarate reductase | Fumarate + Menaquinol 8 → Succinate + Menaquinone 8 | cytosol | 1.3.5.1 | (NZ_CP035385_1_1320998_1322761 or NZ_CP035385_1_1322780_1323493 or NZ_CP035385_1_413145_411496) and NZ_CP035385_1_410719_410327 | -
rxn00285_c0: Succinate:CoA ligase (ADP-forming) | ATP + CoA + Succinate ⇌ Phosphate + ADP + Succinyl-CoA | cytosol | 6.2.1.5 | NZ_CP035385_1_1327880_1329043 and NZ_CP035385_1_1329046_1329912 | -
rxn09272_c0: fumarate reductase complex (i.e. FRD, involved in anaerobic respiration, repressed in aerobic respiration) | Succinate + Ubiquinone-8 → Fumarate + Ubiquinol-8 | cytosol | 1.3.5.1 | (NZ_CP035385_1_1320998_1322761 or NZ_CP035385_1_1322780_1323493 or NZ_CP035385_1_413145_411496) and NZ_CP035385_1_410719_410327 | -
rxn08528_c0: fumarate reductase | Fumarate + 2-Demethylmenaquinol 8 → Succinate + 2-Demethylmenaquinone 8 | cytosol | 1.3.5.1 | (NZ_CP035385_1_1320998_1322761 or NZ_CP035385_1_1322780_1323493 or NZ_CP035385_1_413145_411496) and NZ_CP035385_1_410719_410327 | -
rxn09417_c0: Succinic dehydrogenase | Succinate + Ubiquinone-6 → Fumarate + Ubiquinol-6 | cytosol | 1.3.5.1 | (NZ_CP035385_1_1320998_1322761 or NZ_CP035385_1_1322780_1323493 or NZ_CP035385_1_413145_411496) and NZ_CP035385_1_410719_410327 | -
rxn13706_c0: succinate dehydrogenase (menaquinol 7:0 proton) | Fumarate [cytosol] + mql7 [extracellular space] ⇌ Succinate [cytosol] + Menaquinone 7 [extracellular space] | several | 1.3.5.1 | (NZ_CP035385_1_1320998_1322761 or NZ_CP035385_1_1322780_1323493 or NZ_CP035385_1_413145_411496) and NZ_CP035385_1_410719_410327 | -
rxn13707_c0: succinate dehydrogenase (methylmenaquinol 7: 0proton) | Fumarate [cytosol] + methymenaquinol 7 [extracellular space] → Succinate [cytosol] + methylmenaquinone 7 [extracellular space] | several | 1.3.5.1 | (NZ_CP035385_1_1320998_1322761 or NZ_CP035385_1_1322780_1323493 or NZ_CP035385_1_413145_411496) and NZ_CP035385_1_410719_410327 | -
rxn01731_c0: Itaconate:CoA ligase (ADP-forming) | H+ + ATP + CoA + Itaconate ⇌ Phosphate + ADP + Itaconyl-CoA | cytosol | 6.2.1.5 | NZ_CP035385_1_1327880_1329043 and NZ_CP035385_1_1329046_1329912 | -